Organism: Escherichia coli
Category: Metabolic

## Description
Phospholipids are membrane components in E. coli. The major phospholipids of E. coli are phosphatidylethanolamine, phosphatidylglycerol, and cardiolipin. All phospholipids contain sn-glycerol-3-phosphate esterified with fatty acids at the sn-1 and sn-2 positions. The reaction starts from a glycerone phosphate (dihydroxyacetone phosphate) produced in glycolysis. The glycerone phosphate is transformed into an sn-glycerol 3-phosphate (glycerol 3 phosphate) by NADPH-driven glycerol-3-phosphate dehydrogenase. sn-Glycerol 3-phosphate is transformed to a 1-acyl-sn-glycerol 3-phosphate (lysophosphatidic acid). This can be achieved by an sn-glycerol-3-phosphate acyltransferase that interacts either with a long-chain acyl-CoA or with an acyl-[acp]. The 1-acyl-sn-glycerol 3-phosphate is transformed into a 1,2-diacyl-sn-glycerol 3-phosphate (phosphatidic acid) through a 1-acylglycerol-3-phosphate O-acyltransferase. This compound is then converted into a CPD-diacylglycerol through a CTP phosphatidate cytididyltransferase. CPD-diacylglycerol can be transformed either into an L-1-phosphatidylserine or an L-1-phosphatidylglycerol-phosphate through a phosphatidylserine synthase or a phosphatidylglycerophosphate synthase, respectively. The L-1-phosphatidylserine transforms into L-1-phosphatidylethanolamine through a phosphatidylserine decarboxylase. On the other hand, L-1-phosphatidylglycerol-phosphate gets transformed into an L-1-phosphatidyl-glycerol through a phosphatidylglycerophosphatase. These 2 products combine to produce a cardiolipin and an ethanolamine. The L-1 phosphatidyl-glycerol can also interact with cardiolipin synthase resulting in a glycerol and a cardiolipin.

## References
PMID 26443744

Pathway: Cardiolipin Biosynthesis CL(14:0/18:2(9Z,12Z)/18:1(9Z)/18:2(9Z,12Z)) (PW765227)